One subsystem of Path2Models BMID000000140599, a genome-scale metabolic model of Deinococcus geothermalis (strain DSM 11300): 8 reactions and 11 genes.
The model assigns no subsystems; reactions are grouped by the KEGG pathway of their KEGG reaction, so a group may be only a fragment of its pathway. Arrows are two-way because the pipeline did not curate directions.

reaction | equation | compartment | EC | gene rule | PMID
D-Ribulose-5-phosphate 3-epimerase | D-xylulose 5-phosphate(2-) <-> D-ribulose 5-phosphate(2-) | intracellular | 5.1.3.1 | Dgeo_1319 or MetaCyc_GHMU_1341_MONOMER | -
ATP:D-xylulose 5-phosphotransferase | H(+) + D-xylulose 5-phosphate(2-) + ADP <-> ATP + D-Xylulose | intracellular | 2.7.1.17 | Dgeo_2691 or Dgeo_2863 | -
D-xylose aldose-ketose-isomerase | D-xylose <-> D-Xylulose | intracellular | 5.3.1.5 | Dgeo_2692 | -
L-lyxose aldose-ketose-isomerase | L-lyxopyranose <-> L-Xylulose | intracellular | 5.3.1.- | Dgeo_2455 | -
ATP:L-xylulose 1-phosphotransferase | ATP + L-Xylulose <-> ADP + L-Xylulose 1-phosphate | intracellular | 2.7.1.5 | Dgeo_2453 | -
UDP-glucose:NAD+ 6-oxidoreductase | H2O + UDP-D-glucose(2-) + 2 NAD(+) <-> 3 H(+) + 2 NADH(2-) + UDP-alpha-D-glucuronate(3-) | intracellular | 1.1.1.22 | Dgeo_2649 or MetaCyc_GHMU_2765_MONOMER | -
L-Arabitol:NADP+ 1-oxidoreductase | H(+) + L-arabinopyranose + NADPH <-> NADP(+) + L-arabinitol | intracellular | 1.1.1.21 | MetaCyc_GHMU_1699_MONOMER | -
UTP:alpha-D-glucose-1-phosphate uridylyltransferase | H(+) + diphosphate(3-) + UDP-D-glucose(2-) <-> H(+) + UTP (3-) + alpha-D-glucose 1-phosphate(2-) | intracellular | 2.7.7.9 | MetaCyc_GHMU_2771_MONOMER | -

Subsystem: Pentose and glucuronate interconversions